Path2Models BMID000000142038: Phenylalanine, tyrosine and tryptophan biosynthesis
Organism: Blochmannia vafer (strain BVAF)
29 reactions and 16 genes.
The model assigns no subsystems; reactions are grouped by the KEGG pathway of their KEGG reaction, so a group may be only a fragment of its pathway. Arrows are two-way because the pipeline did not curate directions.

1. L-serine hydro-lyase [adding 1-C-(indol-3-yl)glycerol 3-phosphate; L-tryptophan and glyceraldehyde-3-phosphate-forming] (MNXR5139_i), EC 4.2.1.20
   H2O + D-glyceraldehyde 3-phosphate + L-tryptophan zwitterion ⇌ L-serine + (1S,2R)-1-C-(indol-3-yl)glycerol 3-phosphate(2-)  (intracellular)
   Genes: BVAF_431 or BVAF_432

2. (1S,2R)-1-C-(indol-3-yl)glycerol 3-phosphate D-glyceraldehyde-3-phosphate-lyase (MNXR5141_i), EC 4.1.2.8, 4.2.1.20
   indole + D-glyceraldehyde 3-phosphate ⇌ (1S,2R)-1-C-(indol-3-yl)glycerol 3-phosphate(2-)  (intracellular)
   Genes: BVAF_432

3. 1-(2-Carboxyphenylamino)-1-deoxy-D-ribulose-5-phosphate carboxy-lyase(cyclizing) (MNXR3091_i), EC 4.1.1.48
   H(+) + 1-(2-carboxylatophenylamino)-1-deoxy-D-ribulose 5-phosphate(3-) ⇌ CO(2) + H2O + (1S,2R)-1-C-(indol-3-yl)glycerol 3-phosphate(2-)  (intracellular)
   Genes: BVAF_430

4. prephenate hydro-lyase (decarboxylating; phenylpyruvate-forming) (MNXR4404_i), EC 1.3.1.12, 4.2.1.51, 4.2.1.91
   H(+) + prephenate ⇌ CO(2) + H2O + keto-phenylpyruvate  (intracellular)
   Genes: BVAF_180

5. L-arogenate hydro-lyase (decarboxylating; L-phenylalanine-forming) (MNXR8552_i), EC 4.2.1.51, 4.2.1.91
   H(+) + L-arogenate(1-) ⇌ CO(2) + H2O + L-phenylalanine  (intracellular)
   Genes: BVAF_180

6. Prephenate:NAD+ oxidoreductase(decarboxylating) (MNXR4402_i), EC 1.3.1.12, 1.3.1.43, 1.3.1.52
   prephenate + NAD(+) ⇌ NADH(2-) + CO(2) + 3-(4-hydroxyphenyl)pyruvate  (intracellular)
   Genes: BVAF_179

7. L-tyrosine:2-oxoglutarate aminotransferase (MNXR32524_i), EC 2.6.1.1, 2.6.1.5, 2.6.1.57, 2.6.1.9
   2-oxoglutarate + L-tyrosine zwitterion ⇌ 3-(4-hydroxyphenyl)pyruvate + L-glutamate  (intracellular)
   Genes: BVAF_465

8. Prephenate:NADP+ oxidoreductase(decarboxylating) (MNXR4403_i), EC 1.3.1.13, 1.3.1.43
   CO(2) + 3-(4-hydroxyphenyl)pyruvate + NADPH ⇌ NADP(+) + prephenate  (intracellular)
   Genes: BVAF_179

9. Shikimate:NADP+ 3-oxidoreductase (MNXR55917_i), EC 1.1.1.25, 1.1.1.282
   H(+) + NADPH + 3-Dehydroshikimate ⇌ NADP(+) + shikimate  (intracellular)
   Genes: BVAF_222

10. ATP:shikimate 3-phosphotransferase (MNXR4842_i), EC 2.7.1.71
   H(+) + 3-phosphoshikimate + ADP ⇌ ATP + shikimate  (intracellular)
   Genes: BVAF_574

11. Shikimate:pyrroloquinoline-quinone 3-oxidoreductase (MNXR59365_i), EC 1.1.5.8, 1.1.99.25
   3-Dehydroshikimate + pyrroloquinoline quinol(3-) ⇌ pyrroloquinoline quinone + shikimate  (intracellular)
   Genes: BVAF_222

12. shikimate:NAD+ 3-oxidoreductase (MNXR56274_i), EC 1.1.1.-, 1.1.1.25, 1.1.1.282
   H(+) + NADH(2-) + 3-Dehydroshikimate ⇌ shikimate + NAD(+)  (intracellular)
   Genes: BVAF_222

13. L-phenylalanine:NAD+ oxidoreductase (deaminating) (MNXR7121_i), EC 1.4.1.20, 1.4.1.9
   H2O + NAD(+) + L-phenylalanine ⇌ H(+) + NADH(2-) + NH4(+) + keto-phenylpyruvate  (intracellular)
   Genes: BVAF_465

14. chorismate pyruvate-lyase (amino-accepting; anthranilate-forming) (MNXR729_i), EC 4.1.3.27
   H(+) + anthranilate + H2O + pyruvate ⇌ NH4(+) + chorismate(2-)  (intracellular)
   Genes: BVAF_427 or BVAF_428

15. 5-O-(1-Carboxyvinyl)-3-phosphoshikimate phosphate-lyase (chorismate-forming) (MNXR1160_i), EC 4.2.3.5
   chorismate(2-) + phosphate ⇌ 5-O-(1-carboxylatovinyl)-3-phosphonatoshikimate  (intracellular)
   Genes: BVAF_501

16. Phosphoenolpyruvate:3-phosphoshikimate 5-O-(1-carboxyvinyl)-transferase (MNXR4464_i), EC 2.5.1.19
   3-phosphoshikimate + phosphoenolpyruvate ⇌ 5-O-(1-carboxylatovinyl)-3-phosphonatoshikimate + phosphate  (intracellular)
   Genes: BVAF_385

17. Chorismate pyruvate-lyase (amino-accepting) (MNXR32743_i), EC 4.1.3.27
   H(+) + anthranilate + pyruvate + L-glutamate ⇌ chorismate(2-) + L-glutamine zwitterion  (intracellular)
   Genes: BVAF_427 or BVAF_428

18. Chorismate pyruvatemutase (MNXR1159_i), EC 5.4.99.5
   chorismate(2-) ⇌ prephenate  (intracellular)
   Genes: BVAF_179 or BVAF_180

19. L-Phenylalanine:oxygen oxidoreductase (deaminating) (MNXR10200_i), EC 1.4.3.2
   H2O + dioxygen + L-phenylalanine ⇌ NH4(+) + keto-phenylpyruvate + hydrogen peroxide  (intracellular)
   Genes: BVAF_465

20. L-Tyrosine:oxygen oxidoreductase (deaminating) (MNXR14134_i), EC 1.4.3.2
   H(+) + H2O + dioxygen + L-tyrosine zwitterion ⇌ H(+) + NH4(+) + 3-(4-hydroxyphenyl)pyruvate + hydrogen peroxide  (intracellular)
   Genes: BVAF_465

21. L-tyrosine:pyruvate aminotransferase (MNXR18726_i), EC 2.6.1.58
   pyruvate + L-tyrosine zwitterion ⇌ 3-(4-hydroxyphenyl)pyruvate + L-alanine zwitterion  (intracellular)
   Genes: BVAF_465

22. L-phenylalanine:pyruvate aminotransferase (MNXR8072_i), EC 2.6.1.58
   pyruvate + L-phenylalanine ⇌ keto-phenylpyruvate + L-alanine zwitterion  (intracellular)
   Genes: BVAF_465

23. L-Phenylalanine:2-oxoglutarate aminotransferase (MNXR32168_i), EC 2.6.1.1, 2.6.1.24, 2.6.1.42, 2.6.1.5, 2.6.1.57, 2.6.1.58, 2.6.1.60, 2.6.1.7, 2.6.1.9
   2-oxoglutarate + L-phenylalanine ⇌ keto-phenylpyruvate + L-glutamate  (intracellular)
   Genes: BVAF_465

24. L-serine hydro-lyase (adding indole; L-tryptophan-forming) (MNXR5140_i), EC 4.2.1.122, 4.2.1.20
   H2O + L-tryptophan zwitterion ⇌ indole + L-serine  (intracellular)
   Genes: BVAF_431 or BVAF_432

25. Phosphoenolpyruvate:D-erythrose-4-phosphate C-(1-carboxyvinyl)transferase (phosphate hydrolysing, 2-carboxy-2-oxoethyl-forming) (MNXR1486_i), EC 2.5.1.54, 4.1.2.15
   H2O + D-erythrose 4-phosphate(2-) + phosphoenolpyruvate ⇌ 7-phospho-2-dehydro-3-deoxy-D-arabino-heptonate + phosphate  (intracellular)
   Genes: BVAF_178

26. 2-Dehydro-3-deoxy-D-arabino-heptonate 7-phosphate phosphate-lyase (cyclyzing) (MNXR1594_i), EC 4.2.3.4, 4.6.1.3
   (-)-3-dehydroquinate + phosphate ⇌ 7-phospho-2-dehydro-3-deoxy-D-arabino-heptonate  (intracellular)
   Genes: BVAF_573

27. N-(5-Phospho-D-ribosyl)anthranilate:pyrophosphate phosphoribosyl-transferase (MNXR55047_i), EC 2.4.2.18
   anthranilate + 5-phosphoribosyl diphosphate ⇌ diphosphate(3-) + N-(5-phosphonato-beta-D-ribosyl)anthranilate  (intracellular)
   Genes: BVAF_429

28. N-(5-Phospho-beta-D-ribosyl)anthranilate ketol-isomerase (MNXR4422_i), EC 5.3.1.24
   N-(5-phosphonato-beta-D-ribosyl)anthranilate ⇌ 1-(2-carboxylatophenylamino)-1-deoxy-D-ribulose 5-phosphate(3-)  (intracellular)
   Genes: BVAF_430

29. 3-Dehydroquinate hydro-lyase (MNXR55233_i), EC 4.2.1.10
   H2O + 3-Dehydroshikimate ⇌ (-)-3-dehydroquinate  (intracellular)
   Genes: BVAF_296

Genes: BVAF_431, BVAF_432, BVAF_178, BVAF_501, BVAF_430, BVAF_429, BVAF_427, BVAF_428, BVAF_179, BVAF_180, BVAF_385, BVAF_574, BVAF_222, BVAF_296, BVAF_573, BVAF_465